Pathway: Integrated stress response (ISR) signaling pathway - Dehalococcoides mccartyi VS
KEGG pathway dev04156
Organism: Dehalococcoides mccartyi VS (Prokaryotes > Bacteria > Chloroflexota > Dehalococcoides)
Genes are placed on KEGG's reference pathway by orthology. The organism may not use every step.
Class: Cellular Processes > Cell growth and death

## Genes
  DhcVS_1097: tRNA-Met [K14230]
  DhcVS_364: tRNA-Met [K14230]
  DhcVS_641: tRNA-Met [K14230]
  dnaK (DhcVS_1181): molecular chaperone, DnaK family [K04043]
  groL (DhcVS_1210): chaperonin GroEL (HSP60 family) [K04077; EC 5.6.1.7]
